AGORA2 Staphylococcus epidermidis NIHLM061: Glycerophospholipid metabolism (part 1 of 2)
Organism: Staphylococcus epidermidis NIHLM061
158 reactions and 22 genes.

- 1,2-Dianteisoheptadecanoyl-sn-glycerol + UDPglucose <=> H+ + Monoglucosyl-1,2 dianteisoheptadecanoylglycerol + UDP in the cytosol. anteisoheptadecanoyl-UDP-glucosyltransferase (monoglucosyl), encoded by HMPREF9990_RS06580. MetaNetX MNXR80529.
- Monoglucosyl-1,2 dianteisoheptadecanoylglycerol + UDPglucose <=> Diglucosyl-1,2 dianteisoheptadecanoylglycerol + H+ + UDP in the cytosol. anteisoheptadecanoyl-UDP-glucosyltransferase (diglucosyl), encoded by HMPREF9990_RS06580. MetaNetX MNXR80520.
- 14-methyl-hexa-decanoyl-ACP + CoA <=> acyl carrier protein + fa12coa,Anteiso-C17:0 CoA Anteisoheptadecanoyl-CoA in the cytosol. 14-methyl-hexa-decanoyl-ACP[acyl-carrier-protein] transferase (EC 2.3.1.180), encoded by HMPREF9990_RS07505. MetaNetX MNXR53361.
- 2-methylbutanoyl-CoA(4-) + acyl carrier protein <=> 2-methylbutanoyl-ACP,2-methylbutyryl-ACP + CoA in the cytosol. 2-methylbutanoyl-CoA[acyl-carrier-protein] transferase (EC 2.3.1.180), encoded by HMPREF9990_RS07505. MetaNetX MNXR53357.
- 12-methyl-tetra-decanoyl-ACP + CoA <=> acyl carrier protein + fa4coa,Anteiso-C15:0 CoA Anteisopentadecanoyl-CoA in the cytosol. 12-methyl-tetra-decanoyl-ACP[acyl-carrier-protein] transferase (EC 2.3.1.180), encoded by HMPREF9990_RS07505. MetaNetX MNXR53360.
- acyl carrier protein + isobutyryl-CoA(4-) <=> 2-methylpropionyl-ACP,isobutyryl-ACP + CoA in the cytosol. 2-methylpropionyl-CoA[acyl-carrier-protein] transferase (EC 2.3.1.180), encoded by HMPREF9990_RS07505. MetaNetX MNXR53359.
- 14-methyl-pentadecanoyl-ACP + CoA <=> acyl carrier protein + fa6coa,Iso-C16:0 CoA Isohexadecanoyl-CoA in the cytosol. 14-methyl-pentadecanoyl-ACP[acyl-carrier-protein] transferase (EC 2.3.1.180), encoded by HMPREF9990_RS07505. MetaNetX MNXR53365.
- 15-methyl-hexa-decanoyl-ACP + CoA <=> acyl carrier protein + fa11coa, Iso-C17:0 CoA Isoheptadecanoyl-CoA in the cytosol. 15-methyl-hexa-decanoyl-ACP[acyl-carrier-protein] transferase (EC 2.3.1.180), encoded by HMPREF9990_RS07505. MetaNetX MNXR53363.
- 13-methyl-tetra-decanoyl-ACP + CoA <=> acyl carrier protein + fa3coa,Iso-C15:0 CoA Isopentadecanoyl-CoA in the cytosol. 13-methyl-tetra-decanoyl-ACP[acyl-carrier-protein] transferase (EC 2.3.1.180), encoded by HMPREF9990_RS07505. MetaNetX MNXR53362.
- 12-methyl-tridecanoyl-ACP + CoA <=> acyl carrier protein + fa1coa,Iso-C14:0 CoA Isotetradecanoyl-CoA in the cytosol. 12-methyl-tridecanoyl-ACP[acyl-carrier-protein] transferase (EC 2.3.1.180), encoded by HMPREF9990_RS07505. MetaNetX MNXR53364.
- acyl carrier protein + Isovaleryl-CoA <=> 3-methylbutanoyl-ACP,isovaleryl-ACP + CoA in the cytosol. 3-methylbutanoyl-CoA[acyl-carrier-protein] transferase (EC 2.3.1.180), encoded by HMPREF9990_RS07505. MetaNetX MNXR53358.
- CoA + Palmitoyl-ACP (n-C16:0ACP) <=> acyl carrier protein + Palmitoyl-CoA (n-C16:0CoA) in the cytosol. hexadecanoyl-ACP[acyl-carrier-protein] transferase (EC 2.3.1.180), encoded by HMPREF9990_RS07505. MetaNetX MNXR78083.
- CoA + Octadecanoyl-ACP (n-C18:0ACP) <=> acyl carrier protein + Stearoyl-CoA (n-C18:0CoA) in the cytosol. stearyl-ACP[acyl-carrier-protein] transferase (EC 2.3.1.180), encoded by HMPREF9990_RS07505. MetaNetX MNXR53368.
- CoA + Myristoyl-ACP (n-C14:0ACP) <=> acyl carrier protein + Tetradecanoyl-CoA (n-C14:0CoA) in the cytosol. tetradecanoyl-ACP[acyl-carrier-protein] transferase (EC 2.3.1.180), encoded by HMPREF9990_RS07505. MetaNetX MNXR53366.
- 1-tetradecanoyl-sn-glycerol 3-phosphate + Tetradecanoyl-CoA (n-C14:0CoA) => CoA + 1,2-ditetradecanoyl-sn-glycerol 3-phosphate in the cytosol. myristoyl-1-acylglycerol-3-phosphate O-acyltransferase (EC 2.3.1.51), encoded by HMPREF9990_RS09840. MetaNetX MNXR94333.
- CTP + H+ + 1,2-ditetradecanoyl-sn-glycerol 3-phosphate => CDP-1,2-ditetradecanoylglycerol + Diphosphate in the cytosol. CDP-diacylglycerol synthetase (n-C14:0) (EC 2.7.7.41), encoded by HMPREF9990_RS07655. MetaNetX MNXR82152.
- CDP-1,2-ditetradecanoylglycerol + Glycerol 3-phosphate => CMP + H+ + Phosphatidylglycerophosphate (ditetradecanoyl, n-C14:0) in the cytosol. Phosphatidylglycerol synthase (n-C14:0) (EC 2.7.8.5), encoded by HMPREF9990_RS07765. MetaNetX MNXR69693.
- 1-octadecanoyl-sn-glycerol 3-phosphate + Stearoyl-CoA (n-C18:0CoA) => CoA + 1,2-dioctadecanoyl-sn-glycerol 3-phosphate in the cytosol. stearoyl-1-acylglycerol-3-phosphate O-acyltransferase (EC 2.3.1.51), encoded by HMPREF9990_RS09840. MetaNetX MNXR94334.
- CTP + H+ + 1,2-dioctadecanoyl-sn-glycerol 3-phosphate => CDP-1,2-dioctadecanoylglycerol + Diphosphate in the cytosol. CDP-diacylglycerol synthetase (n-C18:0) (EC 2.7.7.41), encoded by HMPREF9990_RS07655. MetaNetX MNXR82154.
- CDP-1,2-dioctadecanoylglycerol + Glycerol 3-phosphate => CMP + H+ + Phosphatidylglycerophosphate (dioctadecanoyl, n-C18:0) in the cytosol. Phosphatidylglycerol synthase (n-C18:0) (EC 2.7.8.5), encoded by HMPREF9990_RS07765. MetaNetX MNXR69698.
- H2O + Phosphatidylglycerophosphate (dioctadecanoyl, n-C18:0) => Phosphatidylglycerol (dioctadecanoyl, n-C18:0) + phosphate in the cytosol. phosphatidylglycerol phosphate phosphatase (n-C18:0) (EC 3.1.3.27), no gene assigned. MetaNetX MNXR69686.
- 2 Phosphatidylglycerol (dioctadecanoyl, n-C18:0) <=> cardiolipin (tetraoctadecanoyl, n-C18:0) + Glycerol in the cytosol. stearoyl-cardiolipin synthase (EC 2.7.8.-), encoded by HMPREF9990_RS07930 or HMPREF9990_RS11245. MetaNetX MNXR80555.
- 2 Phosphatidylglycerol (ditetradecanoyl, n-C14:0) <=> cardiolipin (tetratetradecanoyl, n-C14:0) + Glycerol in the cytosol. myristoyl-cardiolipin synthase (EC 2.7.8.-), encoded by HMPREF9990_RS11245 or HMPREF9990_RS07930. MetaNetX MNXR94338.
- 2 Phosphatidylglycerol (dihexadecanoyl, n-C16:0) <=> cardiolipin (tetrahexadecanoyl, n-C16:0) + Glycerol in the cytosol. palmitoyl-cardiolipin synthase (EC 2.7.8.-), encoded by HMPREF9990_RS07930 or HMPREF9990_RS11245. MetaNetX MNXR80553.
- 2 Phosphatidylglycerol (12-methyl-tetradecanoyl, anteiso-C15) <=> cardiolipin (12-methyl-tetradecanoyl, anteiso-C15) + Glycerol in the cytosol. anteisopentadecanoyl-cardiolipin synthase (EC 2.7.8.-), encoded by HMPREF9990_RS11245 or HMPREF9990_RS07930. MetaNetX MNXR80560.
- 2 Phosphatidylglycerol (14-methyl-hexadecanoyl, anteiso-C17) <=> cardiolipin (14-methyl-hexadecanoyl, anteiso-C17) + Glycerol in the cytosol. anteisoheptadecanoyl-cardiolipin synthase (EC 2.7.8.-), encoded by HMPREF9990_RS11245 or HMPREF9990_RS07930. MetaNetX MNXR80557.
- 2 Phosphatidylglycerol (12-methyltridecanoyl, iso-C14) <=> cardiolipin (12-methyl-tridecanoyl, iso-C14) + Glycerol in the cytosol. isotetradecanoyl-cardiolipin synthase (EC 2.7.8.-), encoded by HMPREF9990_RS11245 or HMPREF9990_RS07930. MetaNetX MNXR80558.
- 2 Phosphatidylglycerol (13-methyltetradecanoyl, iso-C15) <=> cardiolipin (13-methyl-tetradecanoyl, iso-C15) + Glycerol in the cytosol. isopentadecanoyl-cardiolipin synthase (EC 2.7.8.-), encoded by HMPREF9990_RS11245 or HMPREF9990_RS07930. MetaNetX MNXR80559.
- 2 Phosphatidylglycerol (14-methylpentadecanoyl, iso-C16) <=> cardiolipin (14-methyl-pentadecanoyl, iso-C16) + Glycerol in the cytosol. isohexadecanoyl-cardiolipin synthase (EC 2.7.8.-), encoded by HMPREF9990_RS11245 or HMPREF9990_RS07930. MetaNetX MNXR80561.
- 2 Phosphatidylglycerol (15-methyl-hexadecanoyl, iso-C17) <=> cardiolipin (15-methyl-hexadecanoyl, iso-C17) + Glycerol in the cytosol. isoheptadecanoyl-cardiolipin synthase (EC 2.7.8.-), encoded by HMPREF9990_RS07930 or HMPREF9990_RS11245. MetaNetX MNXR80556.
- ATP + Glycerol => ADP + Glycerol 3-phosphate + H+ in the cytosol. Glycerol Kinase (EC 2.7.1.30), encoded by HMPREF9990_RS07850. Rhea 21647; KEGG R00847; MetaNetX MNXR100348.
- Dodecanoyl-ACP (n-C12:0ACP) + Glycerol 3-phosphate => 1-acyl-sn-glycerol 3-phosphate(2-) + acyl carrier protein in the cytosol. glycerol-3-phosphate acyltransferase (C12:0) (EC 2.3.1.15), encoded by HMPREF9990_RS08105 and HMPREF9990_RS07500. MetaNetX MNXR55513.
- 1-acyl-sn-glycerol 3-phosphate(2-) + Dodecanoyl-ACP (n-C12:0ACP) => acyl carrier protein + 1,2-didodecanoyl-sn-glycerol 3-phosphate in the cytosol. 1-tetradecanoyl-sn-glycerol 3-phosphate O-acyltransferase (n-C12:0) (EC 2.3.1.51), encoded by HMPREF9990_RS09840. MetaNetX MNXR68311.
- CTP + H+ + 1,2-didodecanoyl-sn-glycerol 3-phosphate => CDP-1,2-didodecanoylglycerol + Diphosphate in the cytosol. CDP-diacylglycerol synthetase (n-C12:0) (EC 2.7.7.41), encoded by HMPREF9990_RS07655. MetaNetX MNXR68647.
- CDP-1,2-didodecanoylglycerol + Glycerol 3-phosphate => CMP + H+ + Phosphatidylglycerophosphate (didodecanoyl, n-C12:0) in the cytosol. Phosphatidylglycerol synthase (n-C12:0) (EC 2.7.8.5), encoded by HMPREF9990_RS07765. MetaNetX MNXR69692.
- 1-acyl-sn-glycerol 3-phosphate(2-) + H2O => laurate + Glycerol 3-phosphate + H+ in the cytosol. Lysophospholipase L1 (2-acylglycerophosphotidate, n-C12:0) (EC 3.1.1.5), encoded by HMPREF9990_RS09995 or HMPREF9990_RS07860. MetaNetX MNXR3269.
- Glycerol 3-phosphate + Myristoyl-ACP (n-C14:0ACP) => 1-tetradecanoyl-sn-glycerol 3-phosphate + acyl carrier protein in the cytosol. glycerol-3-phosphate acyltransferase (C14:0) (EC 2.3.1.15), encoded by HMPREF9990_RS08105 and HMPREF9990_RS07500. MetaNetX MNXR69065.
- 1-tetradecanoyl-sn-glycerol 3-phosphate + Myristoyl-ACP (n-C14:0ACP) => acyl carrier protein + 1,2-ditetradecanoyl-sn-glycerol 3-phosphate in the cytosol. 1-tetradecanoyl-sn-glycerol 3-phosphate O-acyltransferase (n-C14:0) (EC 2.3.1.51), encoded by HMPREF9990_RS09840. MetaNetX MNXR81582.
- 1-tetradecanoyl-sn-glycerol 3-phosphate + H2O => Glycerol 3-phosphate + H+ + tetradecanoate (n-C14:0) in the cytosol. Lysophospholipase L1 (2-acylglycerophosphotidate, n-C14:0) (EC 3.1.1.5), encoded by HMPREF9990_RS09995 or HMPREF9990_RS07860. MetaNetX MNXR3270.
- Glycerol 3-phosphate + cis-tetradec-7-enoyl-[acyl-carrier protein] (n-C14:1) => 1-tetradec-7-enoyl-sn-glycerol 3-phosphate + acyl carrier protein in the cytosol. glycerol-3-phosphate acyltransferase (C14:1) (EC 2.3.1.15), encoded by HMPREF9990_RS07500 and HMPREF9990_RS08105. MetaNetX MNXR69066.
- 1-tetradec-7-enoyl-sn-glycerol 3-phosphate + cis-tetradec-7-enoyl-[acyl-carrier protein] (n-C14:1) => acyl carrier protein + 1,2-ditetradec-7-enoyl-sn-glycerol 3-phosphate in the cytosol. 1-tetradec-7-enoyl-sn-glycerol 3-phosphate O-acyltransferase (n-C14:1) (EC 2.3.1.51), encoded by HMPREF9990_RS09840. MetaNetX MNXR68313.
- CTP + H+ + 1,2-ditetradec-7-enoyl-sn-glycerol 3-phosphate => CDP-1,2-ditetradec-7-enoylglycerol + Diphosphate in the cytosol. CDP-diacylglycerol synthetase (n-C14:1) (EC 2.7.7.41), encoded by HMPREF9990_RS07655. MetaNetX MNXR68649.
- CDP-1,2-ditetradec-7-enoylglycerol + Glycerol 3-phosphate => CMP + H+ + Phosphatidylglycerophosphate (ditetradec-7-enoyl, n-C14:1) in the cytosol. Phosphatidylglycerol synthase (n-C14:1) (EC 2.7.8.5), encoded by HMPREF9990_RS07765. MetaNetX MNXR69694.
- 1-tetradec-7-enoyl-sn-glycerol 3-phosphate + H2O => Glycerol 3-phosphate + H+ + tetradecenoate (n-C14:1) in the cytosol. Lysophospholipase L1 (2-acylglycerophosphotidate, n-C14:1) (EC 3.1.1.5), encoded by HMPREF9990_RS09995 or HMPREF9990_RS07860. MetaNetX MNXR69333.
- Glycerol 3-phosphate + Palmitoyl-ACP (n-C16:0ACP) => 1-hexadecanoyl-sn-glycerol 3-phosphate + acyl carrier protein in the cytosol. glycerol-3-phosphate acyltransferase (C16:0) (EC 2.3.1.15), encoded by HMPREF9990_RS08105 and HMPREF9990_RS07500. MetaNetX MNXR69067.
- 1-hexadecanoyl-sn-glycerol 3-phosphate + Palmitoyl-CoA (n-C16:0CoA) => CoA + 1,2-dihexadecanoyl-sn-glycerol 3-phosphate in the cytosol. palmitoyl-1-acylglycerol-3-phosphate O-acyltransferase (EC 2.3.1.51), encoded by HMPREF9990_RS09840. MetaNetX MNXR94332.
- CTP + H+ + 1,2-dihexadecanoyl-sn-glycerol 3-phosphate => CDP-1,2-dihexadecanoylglycerol + Diphosphate in the cytosol. CDP-diacylglycerol synthetase (n-C16:0) (EC 2.7.7.41), encoded by HMPREF9990_RS07655. MetaNetX MNXR82153.
- CDP-1,2-dihexadecanoylglycerol + Glycerol 3-phosphate => CMP + H+ + Phosphatidylglycerophosphate (dihexadecanoyl, n-C16:0) in the cytosol. Phosphatidylglycerol synthase (n-C16:0) (EC 2.7.8.5), encoded by HMPREF9990_RS07765. MetaNetX MNXR69695.
- 1-hexadecanoyl-sn-glycerol 3-phosphate + Palmitoyl-ACP (n-C16:0ACP) => acyl carrier protein + 1,2-dihexadecanoyl-sn-glycerol 3-phosphate in the cytosol. 1-hexadecanoyl-sn-glycerol 3-phosphate O-acyltransferase (n-C16:0) (EC 2.3.1.51), encoded by HMPREF9990_RS09840. MetaNetX MNXR81583.
- 1-hexadecanoyl-sn-glycerol 3-phosphate + H2O => Glycerol 3-phosphate + H+ + Hexadecanoate (n-C16:0) in the cytosol. Lysophospholipase L1 (2-acylglycerophosphotidate, n-C16:0) (EC 3.1.1.5), encoded by HMPREF9990_RS09995 or HMPREF9990_RS07860. MetaNetX MNXR69334.
- Glycerol 3-phosphate + cis-hexadec-9-enoyl-[acyl-carrier protein] (n-C16:1) => 1-hexadec-9-enoyl-sn-glycerol 3-phosphate + acyl carrier protein in the cytosol. glycerol-3-phosphate acyltransferase (C16:1) (EC 2.3.1.15), encoded by HMPREF9990_RS08105 and HMPREF9990_RS07500. MetaNetX MNXR82925.
- 1-hexadec-9-enoyl-sn-glycerol 3-phosphate + cis-hexadec-9-enoyl-[acyl-carrier protein] (n-C16:1) => acyl carrier protein + 1,2-dihexadec-9-enoyl-sn-glycerol 3-phosphate in the cytosol. 1-hexadec-7-enoyl-sn-glycerol 3-phosphate O-acyltransferase (n-C16:1) (EC 2.3.1.51), encoded by HMPREF9990_RS09840. MetaNetX MNXR81585.
- CTP + H+ + 1,2-dihexadec-9-enoyl-sn-glycerol 3-phosphate => CDP-1,2-dihexadec-9-enoylglycerol + Diphosphate in the cytosol. CDP-diacylglycerol synthetase (n-C16:1) (EC 2.7.7.41), encoded by HMPREF9990_RS07655. MetaNetX MNXR68652.
- CDP-1,2-dihexadec-9-enoylglycerol + Glycerol 3-phosphate => CMP + H+ + Phosphatidylglycerophosphate (dihexadec-9-enoyl, n-C16:1) in the cytosol. Phosphatidylglycerol synthase (n-C16:1) (EC 2.7.8.5), encoded by HMPREF9990_RS07765. MetaNetX MNXR69697.
- 1-hexadec-9-enoyl-sn-glycerol 3-phosphate + H2O => Glycerol 3-phosphate + H+ + Hexadecenoate (n-C16:1) in the cytosol. Lysophospholipase L1 (2-acylglycerophosphotidate, n-C16:1) (EC 3.1.1.5), encoded by HMPREF9990_RS07860 or HMPREF9990_RS09995. MetaNetX MNXR80380.
- Glycerol 3-phosphate + Octadecanoyl-ACP (n-C18:0ACP) => 1-octadecanoyl-sn-glycerol 3-phosphate + acyl carrier protein in the cytosol. glycerol-3-phosphate acyltransferase (C18:0) (EC 2.3.1.15), encoded by HMPREF9990_RS07500 and HMPREF9990_RS08105. MetaNetX MNXR82926.
- 1-octadecanoyl-sn-glycerol 3-phosphate + Octadecanoyl-ACP (n-C18:0ACP) => acyl carrier protein + 1,2-dioctadecanoyl-sn-glycerol 3-phosphate in the cytosol. 1-octadecanoyl-sn-glycerol 3-phosphate O-acyltransferase (n-C18:0) (EC 2.3.1.51), encoded by HMPREF9990_RS09840. MetaNetX MNXR81586.
- 1-octadecanoyl-sn-glycerol 3-phosphate + H2O => Glycerol 3-phosphate + H+ + octadecanoate (n-C18:0) in the cytosol. Lysophospholipase L1 (2-acylglycerophosphotidate, n-C18:0) (EC 3.1.1.5), encoded by HMPREF9990_RS09995 or HMPREF9990_RS07860. MetaNetX MNXR69336.
- Glycerol 3-phosphate + cis-octadec-11-enoyl-[acyl-carrier protein] (n-C18:1) => 1-octadec-11-enoyl-sn-glycerol 3-phosphate + acyl carrier protein in the cytosol. glycerol-3-phosphate acyltransferase (C18:1) (EC 2.3.1.15), encoded by HMPREF9990_RS08105 and HMPREF9990_RS07500. MetaNetX MNXR82928.
- 1-octadec-11-enoyl-sn-glycerol 3-phosphate + cis-octadec-11-enoyl-[acyl-carrier protein] (n-C18:1) => acyl carrier protein + 1,2-dioctadec-11-enoyl-sn-glycerol 3-phosphate in the cytosol. 1-octadec-7-enoyl-sn-glycerol 3-phosphate O-acyltransferase (n-C18:1) (EC 2.3.1.51), encoded by HMPREF9990_RS09840. MetaNetX MNXR81588.
- CTP + H+ + 1,2-dioctadec-11-enoyl-sn-glycerol 3-phosphate => CDP-1,2-dioctadec-11-enoylglycerol + Diphosphate in the cytosol. CDP-diacylglycerol synthetase (n-C18:1) (EC 2.7.7.41), encoded by HMPREF9990_RS07655. MetaNetX MNXR68654.
- CDP-1,2-dioctadec-11-enoylglycerol + Glycerol 3-phosphate => CMP + H+ + Phosphatidylglycerophosphate (dioctadec-11-enoyl, n-C18:1) in the cytosol. Phosphatidylglycerol synthase (n-C18:1) (EC 2.7.8.5), encoded by HMPREF9990_RS07765. MetaNetX MNXR69699.
- 1-octadec-11-enoyl-sn-glycerol 3-phosphate + H2O => Glycerol 3-phosphate + H+ + octadecenoate (n-C18:1) in the cytosol. Lysophospholipase L1 (2-acylglycerophosphotidate, n-C18:1) (EC 3.1.1.5), encoded by HMPREF9990_RS09995 or HMPREF9990_RS07860. MetaNetX MNXR69337.
- fa4coa,Anteiso-C15:0 CoA Anteisopentadecanoyl-CoA + Glycerol 3-phosphate + H+ => 1-anteisopentadecanoyl-sn-glycerol 3-phosphate (12-methyl-tetradecanoyl, anteiso-C15) + CoA in the cytosol. anteisopentadecanoyl-glycerol-3-phosphate O-acyltransferase (EC 2.3.1.15), encoded by HMPREF9990_RS07500 and HMPREF9990_RS08105. MetaNetX MNXR28666.
- 1-anteisopentadecanoyl-sn-glycerol 3-phosphate (12-methyl-tetradecanoyl, anteiso-C15) + fa4coa,Anteiso-C15:0 CoA Anteisopentadecanoyl-CoA => CoA + H+ + 1,2-dianteisopentadecanoyl-sn-glycerol 3-phosphate (12-methyl-tetradecanoyl, anteiso-C15) in the cytosol. anteisopentadecanoyl-1-acylglycerol-3-phosphate O-acyltransferase (EC 2.3.1.51), encoded by HMPREF9990_RS09840. MetaNetX MNXR28675.
- CTP + H+ + 1,2-dianteisopentadecanoyl-sn-glycerol 3-phosphate (12-methyl-tetradecanoyl, anteiso-C15) => CDP-1,2-dianteisopentadecanoylglycerol (12-methyl-tetradecanoyl, anteiso-C15) + Diphosphate in the cytosol. anteisopentadecanoyl-phosphatidate cytidylyltransferase (EC 2.7.7.41), encoded by HMPREF9990_RS07655. MetaNetX MNXR80505.
- CDP-1,2-dianteisopentadecanoylglycerol (12-methyl-tetradecanoyl, anteiso-C15) + Glycerol 3-phosphate => CMP + H+ + Phosphatidylglycerophosphate (12-methyl-tetradecanoyl, anteiso-C15) in the cytosol. anteisopentadecanoyl-CDPdiacylglycerolsn-glycerol-3-phosphate 3-phosphatidyltransferase (EC 2.7.8.5), encoded by HMPREF9990_RS07765. MetaNetX MNXR28720.
- fa12coa,Anteiso-C17:0 CoA Anteisoheptadecanoyl-CoA + Glycerol 3-phosphate => 1-anteisoheptadecanoyl-sn-glycerol 3-phosphate (14-methyl-hexadecanoyl, anteiso-C17) + CoA in the cytosol. anteisoheptadecanoyl-glycerol-3-phosphate O-acyltransferase (EC 2.3.1.15), encoded by HMPREF9990_RS07500 and HMPREF9990_RS08105. MetaNetX MNXR28663.
- 1-anteisoheptadecanoyl-sn-glycerol 3-phosphate (14-methyl-hexadecanoyl, anteiso-C17) + fa12coa,Anteiso-C17:0 CoA Anteisoheptadecanoyl-CoA => CoA + 1,2-dianteisoheptadecanoyl-sn-glycerol 3-phosphate (14-methyl-hexadecanoyl, anteiso-C17) in the cytosol. anteisoheptadecanoyl-1-acylglycerol-3-phosphate O-acyltransferase (EC 2.3.1.51), encoded by HMPREF9990_RS09840. MetaNetX MNXR28671.
- CTP + H+ + 1,2-dianteisoheptadecanoyl-sn-glycerol 3-phosphate (14-methyl-hexadecanoyl, anteiso-C17) => CDP-1,2-dianteisoheptadecanoylglycerol (14-methyl-hexadecanoyl, anteiso-C17) + Diphosphate in the cytosol. anteisoheptadecanoyl-phosphatidate cytidylyltransferase (EC 2.7.7.41), encoded by HMPREF9990_RS07655. MetaNetX MNXR80502.
- CDP-1,2-dianteisoheptadecanoylglycerol (14-methyl-hexadecanoyl, anteiso-C17) + Glycerol 3-phosphate => CMP + H+ + Phosphatidylglycerophosphate (14-methyl-hexadecanoyl, anteiso-C17) in the cytosol. anteisoheptadecanoyl-CDPdiacylglycerolsn-glycerol-3-phosphate 3-phosphatidyltransferase (EC 2.7.8.5), encoded by HMPREF9990_RS07765. MetaNetX MNXR28717.
- H2O + Phosphatidylglycerophosphate (14-methyl-hexadecanoyl, anteiso-C17) => Phosphatidylglycerol (14-methyl-hexadecanoyl, anteiso-C17) + phosphate in the cytosol. anteisoheptadecanoyl-Phosphatidylglycerophosphate phosphohydrolase (EC 3.1.3.27), no gene assigned. MetaNetX MNXR28723.
- CDP-1,2-dianteisoheptadecanoylglycerol (14-methyl-hexadecanoyl, anteiso-C17) + L-serine => CMP + H+ + Phosphatidylserine (14-methyl-hexadecanoyl, anteiso-C17) in the cytosol. anteisoheptadecanoyl-CDPdiacylglycerol-serine O-phosphatidyltransferase (EC 2.7.8.8), no gene assigned. MetaNetX MNXR28684.
- H+ + Phosphatidylserine (14-methyl-hexadecanoyl, anteiso-C17) => CO2 + Phosphatidylethanolamine (14-methyl-hexadecanoyl, anteiso-C17) in the cytosol. anteisoheptadecanoyl-phosphatidylserine decarboxylase (EC 4.1.1.65), no gene assigned. MetaNetX MNXR28690.
- Glycerol 3-phosphate + H+ + fa1coa,Iso-C14:0 CoA Isotetradecanoyl-CoA => 1-isotetradecanoyl-sn-glycerol 3-phosphate (12-methyl-tridecanoyl, iso-C14) + CoA in the cytosol. isotetradecanoyl-glycerol-3-phosphate O-acyltransferase (EC 2.3.1.15), encoded by HMPREF9990_RS07500 and HMPREF9990_RS08105. MetaNetX MNXR28664.
- 1-isotetradecanoyl-sn-glycerol 3-phosphate (12-methyl-tridecanoyl, iso-C14) + fa1coa,Iso-C14:0 CoA Isotetradecanoyl-CoA => CoA + H+ + 1,2-diisotetradecanoyl-sn-glycerol 3-phosphate (12-methyl-tridecanoyl, iso-C14) in the cytosol. isotetradecanoyl-1-acylglycerol-3-phosphate O-acyltransferase (EC 2.3.1.51), encoded by HMPREF9990_RS09840. MetaNetX MNXR28673.
- CTP + H+ + 1,2-diisotetradecanoyl-sn-glycerol 3-phosphate (12-methyl-tridecanoyl, iso-C14) => CDP-1,2-diisotetradecanoylglycerol (12-methyl-tridecanoyl, iso-C14) + Diphosphate in the cytosol. isotetradecanoyl-phosphatidate cytidylyltransferase (EC 2.7.7.41), encoded by HMPREF9990_RS07655. MetaNetX MNXR80503.
- CDP-1,2-diisotetradecanoylglycerol (12-methyl-tridecanoyl, iso-C14) + Glycerol 3-phosphate => CMP + H+ + Phosphatidylglycerophosphate (12-methyltridecanoyl, iso-C14) in the cytosol. isotetradecanoyl-CDPdiacylglycerolsn-glycerol-3-phosphate 3-phosphatidyltransferase (EC 2.7.8.5), encoded by HMPREF9990_RS07765. MetaNetX MNXR28718.
- Glycerol 3-phosphate + H+ + fa3coa,Iso-C15:0 CoA Isopentadecanoyl-CoA => 1-isopentadecanoyl-sn-glycerol 3-phosphate (13-methyl-tetradecanoyl, iso-C15) + CoA in the cytosol. isopentadecanoyl-glycerol-3-phosphate O-acyltransferase (EC 2.3.1.15), encoded by HMPREF9990_RS08105 and HMPREF9990_RS07500. MetaNetX MNXR28665.